Alanine and Aspartate Metabolism in Homo sapiens
Subsystem of MODELID_2795088 (MelanieFerreira/projeto), a genome-scale metabolic model of Homo sapiens. It holds 7 reactions and 7 genes.

1. aspartate transaminase, EC 2.6.1.1
   L-Aspartate + 2-Oxoglutarate <=> Oxaloacetate + L-Glutamate  (cytosol)
   Genes: GOT1

2. asparagine synthase (glutamine-hydrolysing), EC 6.3.5.4
   L-Aspartate + ATP + L-Glutamine + H2O => H+ + AMP + Diphosphate + L-Asparagine + L-Glutamate  (cytosol)
   Genes: (ASNS or ASNS) or ASNS

3. argininosuccinate synthase, EC 6.3.4.5
   L-Aspartate + ATP + L-Citrulline => H+ + AMP + Diphosphate + N(omega)-(L-Arginino)succinate  (cytosol)
   Genes: ASS1 or ASS1

4. argininosuccinate lyase, EC 4.3.2.1
   N(omega)-(L-Arginino)succinate <=> L-Arginine + Fumarate  (cytosol)
   Genes: ASL

5. L-asparaginase (mitochondrial), EC 3.5.1.1
   L-Asparagine + H2O => Ammonium + L-Aspartate  (mitochondria)
   Genes: ASRGL1

6. aspartate transaminase, EC 2.6.1.1
   L-Aspartate + 2-Oxoglutarate <=> L-Glutamate + Oxaloacetate  (mitochondria)
   Genes: GOT2

7. alanine-glyoxylate transaminase (irreversible), (peroxisomal), EC 2.6.1.44
   Glyoxylate + L-Alanine => Pyruvate + Glycine  (peroxisome)
   Genes: AGXT

Genes: GOT1, ASNS, ASS1, ASL, ASRGL1, AGXT, GOT2